Alanine and Aspartate Metabolism in Homo sapiens
Subsystem of model (MSBIDynamics/HMPV-Host-VBOF), a genome-scale metabolic model of Homo sapiens. It holds 8 reactions and 9 genes.
The model file names no subsystems; reactions are grouped by the subsystem or pathway that their identifiers have in BiGG, VMH, KEGG or MetaCyc, so a group may be only a fragment of its pathway.

1. Alanine racemase (ALAR), EC 5.1.1.1
   L-Alanine <=> D-Alanine  (cytosol)
   Genes: PLPBP
   Rhea 20252, 20251; KEGG R00401; MetaNetX MNXR95693

2. L-alanine transaminase (ALATA_L), EC 2.6.1.2
   2-Oxoglutarate + L-Alanine <=> L-Glutamate + Pyruvate  (cytosol)
   Genes: GPT2 or GPT
   Rhea 19453, 19455; KEGG R00258; MetaNetX MNXR95698

3. Aspartate transaminase (ASPTA), EC 2.6.1.1
   2-Oxoglutarate + L-Aspartate <=> L-Glutamate + Oxaloacetate  (cytosol)
   Genes: GOT1
   Rhea 21824, 21827; KEGG R00355; MetaNetX MNXR96079

4. L-asparaginase (mitochondrial) (ASNNm), EC 3.5.1.38, 3.5.5.4, 3.5.1.1
   L-Asparagine + H2O => L-Aspartate + Ammonium  (mitochondria)
   Genes: ASRGL1
   Rhea 21017, 21019; KEGG R00485; MetaNetX MNXR96056

5. Aspartate N-acetyltransferase, mitochondrial (ASPNATm), EC 2.3.1.17
   Acetyl-CoA + L-Aspartate => N-Acetyl-L-aspartate + CoA + H+  (mitochondria)
   Rhea 14165, 14167; KEGG R00487; MetaNetX MNXR106554

6. Aspartate transaminase (ASPTAm), EC 2.6.1.1
   2-Oxoglutarate + L-Aspartate <=> L-Glutamate + Oxaloacetate  (mitochondria)
   Genes: GOT2
   Rhea 21824, 21827; KEGG R00355; MetaNetX MNXR96079

7. N-Acetyl-L-aspartate amidohydrolase (NACASPAH), EC 3.5.1.15, 3.5.1.14
   N-Acetyl-L-aspartate + H2O => Acetate + L-Aspartate  (cytosol)
   Genes: ASPA or ACY3
   KEGG R00488; MetaNetX MNXR106555

8. Asparagine synthase (glutamine-hydrolysing) (ASNS1), EC 6.3.5.4
   L-Aspartate + ATP + L-Glutamine + H2O => AMP + L-Asparagine + L-Glutamate + H+ + Diphosphate  (cytosol)
   Genes: ASNS or ASNS or ASNS
   Rhea 12231, 12229; KEGG R00578; MetaNetX MNXR96059